One subsystem of Gut microbiome atlas model msp_0475, a genome-scale metabolic model of Prevotella sp. CAG:891 (metagenomic species pangenome msp_0475): 3 reactions.
The model file names no subsystems; reactions are grouped by the subsystem or pathway that their identifiers have in BiGG, VMH, KEGG or MetaCyc, so a group may be only a fragment of its pathway.

- 2-Oxoglutarate + dTDP-3-amino-3,6-dideoxy-D-glucose => L-Glutamate + dTDP-3-oxo-6-deoxy-D-glucose in the cytosol. rxn04285 (EC 2.6.1.89), no gene assigned.
- 2-Oxoglutarate + dTDP-3-amino-3,4,6-trideoxy-D-glucose => L-Glutamate + dTDP-3-oxo-4,6-dideoxy-D-glucose in the cytosol. rxn04288 (EC 2.6.1.-), no gene assigned.
- NADPH + H+ + dTDP-3,4-dioxo-2,6-dideoxy-D-glucose <=> NADP + dTDP-4-oxo-2,6-dideoxy-D-glucose in the cytosol. dTDP-4-oxo-2,6-dideoxy-D-glucose:NADP+ 3-oxidoreductase (EC 1.1.1.-), no gene assigned.

Subsystem: Polyketide sugar unit biosynthesis